One subsystem of SRR9219969.asm1 (Gibbons-Lab/2021_microbiome_course_data), a genome-scale metabolic model of an organism or community that the file does not name: 4 reactions and 7 genes.
The model file names no subsystems; reactions are grouped by the subsystem or pathway that their identifiers have in BiGG, VMH, KEGG or MetaCyc, so a group may be only a fragment of its pathway.

1. Fatty acid biosynthesis (n-C14:1)
   Dodecanoyl-ACP (n-C12:0ACP) + 2 H+ + Malonyl-[acyl-carrier protein] + NADPH => Acyl carrier protein + CO2 + H2O + NADP+ + Cis-tetradec-7-enoyl-[acyl-carrier protein] (n-C14:1)  (cytosol)
   Genes: (k141_115_40 and k141_17_58 and k141_17_61) or (k141_115_40 and k141_17_58 and k141_17_60 and k141_17_61)
   MetaNetX MNXR99417

2. B-ketoacyl synthetase (octadecanoate), EC 2.3.1.41
   Acetyl-CoA + 23 H+ + 8 Malonyl CoA + 16 NADPH => 8 CO2 + 9 CoA + 7 H2O + 16 NADP+ + Octadecanoate (n-C18:0)  (cytosol)
   Genes: (k141_117_53 and k141_17_58 and k141_17_60 and k141_17_61 and k141_17_62) or (k141_115_40 and k141_134_106 and k141_17_58 and k141_17_60 and k141_17_61 and k141_17_62)
   MetaNetX MNXR100911

3. B-ketoacyl synthetase (n-C18:1)
   Acetyl-CoA + 22 H+ + 8 Malonyl CoA + 15 NADPH => 8 CO2 + 9 CoA + 7 H2O + 15 NADP+ + Octadecenoate (n-C18:1)  (cytosol)
   Genes: (k141_117_53 and k141_17_58 and k141_17_60 and k141_17_61 and k141_17_62) or (k141_115_40 and k141_134_106 and k141_17_58 and k141_17_60 and k141_17_61 and k141_17_62)
   MetaNetX MNXR100915

4. B-ketoacyl synthetase (n-C16:1)
   Acetyl-CoA + 19 H+ + 7 Malonyl CoA + 13 NADPH => 7 CO2 + 8 CoA + 6 H2O + Hexadecenoate (n-C16:1) + 13 NADP+  (cytosol)
   Genes: (k141_117_53 and k141_17_58 and k141_17_60 and k141_17_61 and k141_17_62) or (k141_115_40 and k141_134_106 and k141_17_58 and k141_17_60 and k141_17_61 and k141_17_62)
   MetaNetX MNXR100923

Genes: k141_115_40, k141_17_58, k141_17_61, k141_17_60, k141_117_53, k141_17_62, k141_134_106

Subsystem: Fatty acid synthesis